Phenylalanine metabolism in Campylobacter jejuni subsp. jejuni M129
Subsystem of 1349827.3 (emmamglass/PATHGENN), a genome-scale metabolic model of Campylobacter jejuni subsp. jejuni M129. It holds 7 reactions and 10 genes.
The model file names no subsystems; reactions are grouped by the subsystem or pathway that their identifiers have in BiGG, VMH, KEGG or MetaCyc, so a group may be only a fragment of its pathway.
The model names genes by KEGG entries, such as lagg:B0E33_10030. These are probably homologs, not this organism's own genes.

- 2-Phenylacetamide + H2O + H+ ⇌ NH3 + PACT in the cytosol. 2-phenylacetamide amidohydrolase (EC 3.5.1.4), encoded by lagg:B0E33_10030 or vei:Veis_0353.
- CoA + PACT + ATP → Phenylacetyl-CoA + PPi + AMP + 2 H+ in the cytosol. Phenylacetate-Coa Ligase (EC 6.2.1.30), encoded by dwd:DSCW_47150 or dba:Dbac_1405.
- Hippurate + H2O ⇌ Glycine + Benzoate in the cytosol. N-Benzoylglycine amidohydrolase (EC 3.5.1.32), encoded by thd:BHV28_17330 or cjl:PJ17_04810.
- 2-Hydroxy-6-ketononatrienedioate + H2O → Oxopent-4-enoate + H+ + Fumarate in the cytosol. 2-hydroxy-6-ketononotrienedioate hydrolase (EC 3.7.1.-, 3.7.1.14), encoded by crx:CRECT_1183.
- 2-Hydroxy-6-oxonona-2,4-diene-1,9-dioate + H2O → Succinate + H+ + Oxopent-4-enoate in the cytosol. 2-Hydroxy-6-Oxonona-2,4-Diene-1,9-Dioate Succinylhydrolase (EC 3.7.1.-, 3.7.1.14), encoded by crx:CRECT_1183.
- L-Glutamate + Phenylpyruvate ⇌ 2-Oxoglutarate + L-Phenylalanine in the cytosol. Phenylalanine Transaminase (EC 2.6.1.1, 2.6.1.5, 2.6.1.57), encoded by cjl:PJ17_03695 or cje:Cj0317.
- (3S)-3-Hydroxyadipyl-CoA + NAD ⇌ 3-Oxoadipyl-CoA + NADH + H+ in the cytosol. 3-Hydroxyadipyl-Coa Dehydrogenase (EC 1.1.1.157, 1.1.1.35), encoded by cjz:M635_02310.

Genes: dwd:DSCW_47150, dba:Dbac_1405, lagg:B0E33_10030, vei:Veis_0353, thd:BHV28_17330, cjl:PJ17_04810, crx:CRECT_1183, cjl:PJ17_03695, cje:Cj0317, cjz:M635_02310